A KEGG organism pathway
Organism: Streptococcus pneumoniae SPN034183 (serotype 3) (Prokaryotes > Bacteria > Bacilli > Streptococcus)
Genes are placed on KEGG's reference pathway by orthology. The organism may not use every step.

Interactions and regulation (reference wiring, genes placed by orthology):
- Orthophosphate is linked to phoR (relation type not given).
- phoR activates phoP by phosphorylation.
- vicK activates vicR by phosphorylation.
- Bacitracin is linked to the complex of SPN034183_08180 [braE] + SPN034183_08170 [braD] (relation type not given).
- SPN034183_01200 [saeS] activates SPN034183_01190 [saeR] by phosphorylation.
- SPN034183_07260 [ciaH] inhibits SPN034183_07250 [ciaR].
- SPN034183_07250 [ciaR] induces expression of SPN034183_07250 [ciaR] and SPN034183_07260 [ciaH].
- blpH activates blpR by phosphorylation.
- comC1 is linked to SPN034183_19800 [comD] via CSP.
- SPN034183_19800 [comD] activates SPN034183_19790 [comE] by phosphorylation.
- SPN034183_19790 [comE] induces expression of SPN034183_00870 [comA], SPN034183_00880 [comB], comC1, SPN034183_19800 [comD], SPN034183_19790 [comE] and comX.
- SPN034183_08180 [braE] activates SPN034183_14310 [braS].
- SPN034183_14310 [braS] activates SPN034183_14320 [braR] by phosphorylation.
- SPN034183_14320 [braR] induces expression of SPN034183_08170 [braD] and SPN034183_08180 [braE].

Genes:
- phoR (SPN034183_18410): putative alkaline phosphatase synthesis sensor protein [K07636; EC 2.7.13.3]
- phoP (SPN034183_18400): alkaline phosphatase synthesis transcriptional regulatory protein [K07658]
- pstS (SPN034183_12310): putative phosphate ABC transporter,extracellular phosphate-binding lipoprotein [K02040]
- SPN034183_18420: putative lipoprotein [K02040]
- htrA (SPN034183_19830): serine protease [K04771; EC 3.4.21.107]
- vicK (SPN034183_10960): sensor histidine kinase [K07652; EC 2.7.13.3]
- vicR (SPN034183_10970): response regulator protein [K07668]
- dnaA (SPN034183_00010): chromosomal replication initiator protein [K02313]
- SPN034183_01200: histidine kinase protein [K10681; EC 2.7.13.3]
- SPN034183_01190: response regulator protein [K10682]
- SPN034183_08180: ABC transporter, permease protein [K19084]
- SPN034183_08170: ABC transporter, ATP-binding protein [K19083]
- SPN034183_14310: sensor histidine kinase protein [K19081; EC 2.7.13.3]
- SPN034183_14320: response regulator protein [K19082]
- dltA (SPN034183_19240): D-alanine--poly(phosphoribitol) ligase subunit 1 [K03367; EC 6.1.1.13]
- dltB (SPN034183_19230): putative activated D-alanine transport protein [K03739]
- dltC (SPN034183_19220): D-alanyl carrier protein [K14188; EC 6.1.1.13]
- dltD (SPN034183_19210): putative D-alanyl-lipoteichoic acid biosynthesis protein [K03740]
- SPN034183_07260: sensor histidine kinase [K14982; EC 2.7.13.3]
- SPN034183_07250: response regulator protein [K14983]
- SPN034183_05790: putative carboxypeptidase [K07260; EC 3.4.17.14]
- blpH (SPN034183_04900): sensor histidine kinase BlpH [K07706; EC 2.7.13.3]
- blpR (SPN034183_04890): response regulator protein BlpR [K07707]
- SPN034183_00870: bacteriocin transport/processing ATP-binding protein [K12292; EC 3.4.22.-]
- SPN034183_00880: bacteriocin transport accessory protein [K12293]
- comC1 (SPN034183_19810): competence-stimulating peptide type 1 precursor (csp-1) [K12415]
- SPN034183_19800: putative sensor histidine kinase [K12294; EC 2.7.13.3]
- SPN034183_19790: putative response regulator protein [K12295]
- comX (SPN034183_00140): putative competence-specific global transcription modulator [K12296]
- comX (SPN034183_17690): putative competence-specific global transcription modulator [K12296]
- SPN034183_13910: major facilitator superfamily protein [K08177]
- SPN034183_00100: putative exported protein [K01467; EC 3.5.2.6]

This pathway is Two-component system - Streptococcus pneumoniae SPN034183 (serotype 3).
KEGG pathway spnu02020
Class: Environmental Information Processing > Signal transduction
